# Fatty acid degradation - Nocardioides sp. JQ2195
KEGG pathway noca00071
Organism: Nocardioides sp. JQ2195 (Prokaryotes > Bacteria > Actinomycetota > Nocardioides)
Genes are placed on KEGG's reference pathway by orthology. The organism may not use every step.
Only part of this genome's gene assignments is listed here.
Class: Metabolism > Lipid metabolism

## beta-Oxidation (module M00087, complete in this genome)
1) Palmitoyl-CoA => trans-Hexadec-2-enoyl-CoA. Palmitoyl-CoA + FAD <=> trans-Hexadec-2-enoyl-CoA + FADH2 (R01279, EC 1.3.3.6, 1.3.8.8). Catalysed by acyl-CoA oxidase: ncot_17610; long-chain-acyl-CoA dehydrogenase: ncot_03890.
2) trans-Hexadec-2-enoyl-CoA <=> (S)-3-Hydroxyhexadecanoyl-CoA. (S)-3-Hydroxyhexadecanoyl-CoA <=> trans-Hexadec-2-enoyl-CoA + H2O (R04738, EC 4.2.1.17). Catalysed by enoyl-CoA hydratase: ncot_12835; 3-hydroxyacyl-CoA dehydrogenase / enoyl-CoA hydratase / 3-hydroxybutyryl-CoA epimerase: ncot_18365.
3) (S)-3-Hydroxyhexadecanoyl-CoA <=> 3-Oxopalmitoyl-CoA. (S)-3-Hydroxyhexadecanoyl-CoA + NAD+ <=> 3-Oxopalmitoyl-CoA + NADH + H+ (R04737, EC 1.1.1.35). Catalysed by 3-hydroxyacyl-CoA dehydrogenase / enoyl-CoA hydratase / 3-hydroxybutyryl-CoA epimerase: ncot_18365.
4) 3-Oxopalmitoyl-CoA <=> Tetradecanoyl-CoA + Acetyl-CoA. Reaction R03991.
5) Tetradecanoyl-CoA => trans-Tetradec-2-enoyl-CoA. Tetradecanoyl-CoA + FAD <=> trans-Tetradec-2-enoyl-CoA + FADH2 (R03990, EC 1.3.3.6, 1.3.8.8). Catalysed by acyl-CoA oxidase: ncot_17610; long-chain-acyl-CoA dehydrogenase: ncot_03890.
6) trans-Tetradec-2-enoyl-CoA <=> (S)-3-Hydroxytetradecanoyl-CoA. (S)-3-Hydroxytetradecanoyl-CoA <=> trans-Tetradec-2-enoyl-CoA + H2O (R04740, EC 4.2.1.17). Catalysed by enoyl-CoA hydratase: ncot_12835; 3-hydroxyacyl-CoA dehydrogenase / enoyl-CoA hydratase / 3-hydroxybutyryl-CoA epimerase: ncot_18365.
7) (S)-3-Hydroxytetradecanoyl-CoA <=> 3-Oxotetradecanoyl-CoA. (S)-3-Hydroxytetradecanoyl-CoA + NAD+ <=> 3-Oxotetradecanoyl-CoA + NADH (R04739, EC 1.1.1.35). Catalysed by 3-hydroxyacyl-CoA dehydrogenase / enoyl-CoA hydratase / 3-hydroxybutyryl-CoA epimerase: ncot_18365.
8) 3-Oxotetradecanoyl-CoA <=> Lauroyl-CoA + Acetyl-CoA. Reaction R03858.
9) Lauroyl-CoA => 2-trans-Dodecenoyl-CoA. Lauroyl-CoA + FAD <=> 2-trans-Dodecenoyl-CoA + FADH2 (R03857, EC 1.3.3.6, 1.3.8.8). Catalysed by acyl-CoA oxidase: ncot_17610; long-chain-acyl-CoA dehydrogenase: ncot_03890.
10) 2-trans-Dodecenoyl-CoA <=> (S)-3-Hydroxydodecanoyl-CoA. (S)-3-Hydroxydodecanoyl-CoA <=> 2-trans-Dodecenoyl-CoA + H2O (R04170, EC 4.2.1.17). Catalysed by enoyl-CoA hydratase: ncot_12835; 3-hydroxyacyl-CoA dehydrogenase / enoyl-CoA hydratase / 3-hydroxybutyryl-CoA epimerase: ncot_18365.
11) (S)-3-Hydroxydodecanoyl-CoA <=> 3-Oxododecanoyl-CoA. (S)-3-Hydroxydodecanoyl-CoA + NAD+ <=> 3-Oxododecanoyl-CoA + NADH + H+ (R04741, EC 1.1.1.35). Catalysed by 3-hydroxyacyl-CoA dehydrogenase / enoyl-CoA hydratase / 3-hydroxybutyryl-CoA epimerase: ncot_18365.
12) 3-Oxododecanoyl-CoA <=> Decanoyl-CoA + Acetyl-CoA. Reaction R04742.
13) Decanoyl-CoA => trans-Dec-2-enoyl-CoA. Decanoyl-CoA + FAD <=> trans-Dec-2-enoyl-CoA + FADH2 (R04754, EC 1.3.3.6, 1.3.8.8). Catalysed by acyl-CoA oxidase: ncot_17610; long-chain-acyl-CoA dehydrogenase: ncot_03890.
14) trans-Dec-2-enoyl-CoA <=> (S)-Hydroxydecanoyl-CoA. (S)-Hydroxydecanoyl-CoA <=> trans-Dec-2-enoyl-CoA + H2O (R04744, EC 4.2.1.17). Catalysed by enoyl-CoA hydratase: ncot_12835; 3-hydroxyacyl-CoA dehydrogenase / enoyl-CoA hydratase / 3-hydroxybutyryl-CoA epimerase: ncot_18365.
15) (S)-Hydroxydecanoyl-CoA <=> 3-Oxodecanoyl-CoA. Reaction R04743.
16) 3-Oxodecanoyl-CoA <=> Octanoyl-CoA + Acetyl-CoA. Reaction R03778.
17) Octanoyl-CoA => trans-Oct-2-enoyl-CoA. Octanoyl-CoA + FAD <=> trans-Oct-2-enoyl-CoA + FADH2 (R03777, EC 1.3.3.6, 1.3.8.8). Catalysed by acyl-CoA oxidase: ncot_17610; long-chain-acyl-CoA dehydrogenase: ncot_03890.
18) trans-Oct-2-enoyl-CoA <=> (S)-3-Hydroxyoctanoyl-CoA. (S)-3-Hydroxyoctanoyl-CoA <=> trans-Oct-2-enoyl-CoA + H2O (R04746, EC 4.2.1.17). Catalysed by enoyl-CoA hydratase: ncot_12835; 3-hydroxyacyl-CoA dehydrogenase / enoyl-CoA hydratase / 3-hydroxybutyryl-CoA epimerase: ncot_18365.
19) (S)-3-Hydroxyoctanoyl-CoA <=> 3-Oxooctanoyl-CoA. (S)-3-Hydroxyoctanoyl-CoA + NAD+ <=> 3-Oxooctanoyl-CoA + NADH + H+ (R04745, EC 1.1.1.35). Catalysed by 3-hydroxyacyl-CoA dehydrogenase / enoyl-CoA hydratase / 3-hydroxybutyryl-CoA epimerase: ncot_18365.
20) 3-Oxooctanoyl-CoA <=> Hexanoyl-CoA + Acetyl-CoA. Reaction R04747.
21) Hexanoyl-CoA => trans-Hex-2-enoyl-CoA. Hexanoyl-CoA + FAD <=> trans-Hex-2-enoyl-CoA + FADH2 (R04751, EC 1.3.3.6, 1.3.8.8). Catalysed by acyl-CoA oxidase: ncot_17610; long-chain-acyl-CoA dehydrogenase: ncot_03890.
22) trans-Hex-2-enoyl-CoA <=> (S)-Hydroxyhexanoyl-CoA. (S)-Hydroxyhexanoyl-CoA <=> trans-Hex-2-enoyl-CoA + H2O (R04749, EC 4.2.1.17). Catalysed by enoyl-CoA hydratase: ncot_12835; 3-hydroxyacyl-CoA dehydrogenase / enoyl-CoA hydratase / 3-hydroxybutyryl-CoA epimerase: ncot_18365.
23) (S)-Hydroxyhexanoyl-CoA <=> 3-Oxohexanoyl-CoA. (S)-Hydroxyhexanoyl-CoA + NAD+ <=> 3-Oxohexanoyl-CoA + NADH + H+ (R04748, EC 1.1.1.35). Catalysed by 3-hydroxyacyl-CoA dehydrogenase / enoyl-CoA hydratase / 3-hydroxybutyryl-CoA epimerase: ncot_18365.
24) 3-Oxohexanoyl-CoA <=> Butanoyl-CoA + Acetyl-CoA. Reaction R01177.
25) Butanoyl-CoA => Crotonoyl-CoA. Butanoyl-CoA + FAD <=> FADH2 + Crotonoyl-CoA (R01175, EC 1.3.3.6). Catalysed by acyl-CoA oxidase: ncot_17610.
26) Crotonoyl-CoA <=> (S)-3-Hydroxybutanoyl-CoA. (S)-3-Hydroxybutanoyl-CoA <=> Crotonoyl-CoA + H2O (R03026, EC 4.2.1.17). Catalysed by enoyl-CoA hydratase: ncot_12835; 3-hydroxyacyl-CoA dehydrogenase / enoyl-CoA hydratase / 3-hydroxybutyryl-CoA epimerase: ncot_18365.
27) (S)-3-Hydroxybutanoyl-CoA <=> Acetoacetyl-CoA. (S)-3-Hydroxybutanoyl-CoA + NAD+ <=> Acetoacetyl-CoA + NADH + H+ (R01975, EC 1.1.1.35). Catalysed by 3-hydroxyacyl-CoA dehydrogenase / enoyl-CoA hydratase / 3-hydroxybutyryl-CoA epimerase: ncot_18365.
28) Acetoacetyl-CoA <=> Acetyl-CoA. Reaction R00238.

## Further reactions
- Hexadecanoic acid <=> Palmitoyl-CoA. ATP + Hexadecanoic acid + CoA <=> AMP + Palmitoyl-CoA + Diphosphate (R01280, EC 6.2.1.3). Catalysed by long-chain-fatty-acid---CoA ligase: ncot_01575, ncot_12690.
- (S)-3-Hydroxybutanoyl-CoA <=> (R)-3-Hydroxybutanoyl-CoA (R03276, EC 5.1.2.3). Catalysed by 3-hydroxyacyl-CoA dehydrogenase / enoyl-CoA hydratase / 3-hydroxybutyryl-CoA epimerase: ncot_18365.
- Glutaryl-CoA => Crotonoyl-CoA. Glutaryl-CoA + FAD <=> FADH2 + Crotonoyl-CoA + CO2 (R02487, EC 1.3.8.6). Catalysed by glutaryl-CoA dehydrogenase: ncot_18395.
- Aldehyde <=> Fatty acid. Aldehyde + NAD+ + H2O <=> Fatty acid + NADH + H+ (R00631, EC 1.2.1.3). Catalysed by aldehyde dehydrogenase (NAD+): ncot_04210.
- Fatty acid => omega-Hydroxy fatty acid. Fatty acid + Oxygen + 2 Reduced rubredoxin + 2 H+ <=> omega-Hydroxy fatty acid + 2 Oxidized rubredoxin + H2O (R01347, EC 1.14.15.3). Catalysed by alkane 1-monooxygenase: ncot_00290.
- Oxidized rubredoxin => Reduced rubredoxin. 2 Reduced rubredoxin + NAD+ + H+ <=> 2 Oxidized rubredoxin + NADH (R02000, EC 1.18.1.3). Catalysed by 3-phenylpropionate/trans-cinnamate dioxygenase ferredoxin reductase component: ncot_09780.
- Reduced rubredoxin + Alkane => Primary alcohol + Oxidized rubredoxin. Alkane + 2 Reduced rubredoxin + Oxygen + 2 H+ <=> 2 Oxidized rubredoxin + Primary alcohol + H2O (R02281, EC 1.14.15.3). Catalysed by alkane 1-monooxygenase: ncot_00290.

## Modules complete in this genome
- beta-Oxidation, acyl-CoA synthesis (M00086)
- beta-Oxidation (M00087)
